Water-water cycle in an organism or community that the file does not name (part 192 of 206)
Subsystem of Model Exported from COBRA Toolbox (emilpaulitz/PCM), a genome-scale metabolic model of an organism or community that the file does not name. It holds 4779 reactions and 70 genes.

4427. photosystem II (PSII_h_EXP_69), EC 1.10.3.9
   2 H2O, water [chloroplast] + 4 H+, proton [chloroplast] + 4 Photon [chloroplast] + 2 Plastoquinone-9 [chloroplast] + 0.00847227 prot_G00024 [chloroplast] + 0.00585607 prot_G00137 [chloroplast] + 0.00852701 prot_G00232 [chloroplast] + 0.0043989 prot_G00284 [chloroplast] + 0.00411388 prot_G00503 [chloroplast] + 0.00354605 prot_G00579 [chloroplast] + 0.00334461 prot_G00816 [chloroplast] + 0.00721216 prot_G01079 [chloroplast] + 0.0106338 prot_G01365 [chloroplast] + 0.0033811 prot_G01636 [chloroplast] + 0.0266649 prot_G01698 [chloroplast] + 0.0170967 prot_G01731 [chloroplast] + 0.0118793 prot_G01761 [chloroplast] + 0.0144323 prot_P56761 [chloroplast] + 0.00342562 prot_P56779 [chloroplast] + 0.00150243 prot_P56781 [chloroplast] + 0.0025454 prot_P56782 [chloroplast] + 0.00239724 prot_P56790 [chloroplast] + 0.00163125 prot_P60129 [chloroplast] + 0.00139477 prot_P61839 [chloroplast] + 0.00161446 prot_P62095 [chloroplast] + 0.00152104 prot_P62100 [chloroplast] + 0.00138054 prot_P62109 [chloroplast] + 0.00172321 prot_P62113 [chloroplast] -> O2, oxygen [chloroplast] + 4 H+, proton [thylakoidLumen] + 2 Plastoquinol-9 [chloroplast]
   Genes: ATTanz_1_CG10540 and ATTanz_1_CG11040 and ATTanz_1_CG11450 and ATTanz_1_CG12230 and ATTanz_1_1G15490 and ATTanz_1_1G42390 and ATTanz_1_1G59910 and ATTanz_1_1G70640 and ATTanz_1_2G14190 and ATTanz_1_2G29960 and ATTanz_1_3G30260 and ATTanz_1_4G28350 and ATTanz_1_5G66040 and AtCg00070 and AtCg00080 and AtCg00220 and AtCg00270 and AtCg00300 and AtCg00550 and AtCg00560 and AtCg00570 and AtCg00580 and AtCg00690 and AtCg00700

4428. photosystem II (PSII_h_EXP_690), EC 1.10.3.9
   2 H2O, water [chloroplast] + 4 H+, proton [chloroplast] + 4 Photon [chloroplast] + 2 Plastoquinone-9 [chloroplast] + 0.00847227 prot_G00024 [chloroplast] + 0.00585607 prot_G00137 [chloroplast] + 0.00852701 prot_G00232 [chloroplast] + 0.0043989 prot_G00284 [chloroplast] + 0.00411388 prot_G00503 [chloroplast] + 0.00354605 prot_G00579 [chloroplast] + 0.00334461 prot_G00816 [chloroplast] + 0.00721216 prot_G01079 [chloroplast] + 0.0106338 prot_G01365 [chloroplast] + 0.0106965 prot_G01588 [chloroplast] + 0.0170967 prot_G01601 [chloroplast] + 0.0266649 prot_G01698 [chloroplast] + 0.0033811 prot_G01740 [chloroplast] + 0.0144323 prot_P56761 [chloroplast] + 0.00342562 prot_P56779 [chloroplast] + 0.00150243 prot_P56781 [chloroplast] + 0.0025454 prot_P56782 [chloroplast] + 0.00239724 prot_P56790 [chloroplast] + 0.00163125 prot_P60129 [chloroplast] + 0.00139477 prot_P61839 [chloroplast] + 0.00161446 prot_P62095 [chloroplast] + 0.00152104 prot_P62100 [chloroplast] + 0.00138054 prot_P62109 [chloroplast] + 0.00172321 prot_P62113 [chloroplast] -> O2, oxygen [chloroplast] + 4 H+, proton [thylakoidLumen] + 2 Plastoquinol-9 [chloroplast]
   Genes: ATTanz_1_CG10360 and ATTanz_1_CG10540 and ATTanz_1_CG11030 and ATTanz_1_CG11160 and ATTanz_1_1G15490 and ATTanz_1_1G42390 and ATTanz_1_1G59910 and ATTanz_1_1G70640 and ATTanz_1_2G14190 and ATTanz_1_2G29960 and ATTanz_1_3G30260 and ATTanz_1_4G28350 and ATTanz_1_5G66040 and AtCg00070 and AtCg00080 and AtCg00220 and AtCg00270 and AtCg00300 and AtCg00550 and AtCg00560 and AtCg00570 and AtCg00580 and AtCg00690 and AtCg00700

4429. photosystem II (PSII_h_EXP_691), EC 1.10.3.9
   2 H2O, water [chloroplast] + 4 H+, proton [chloroplast] + 4 Photon [chloroplast] + 2 Plastoquinone-9 [chloroplast] + 0.00847227 prot_G00024 [chloroplast] + 0.00585607 prot_G00137 [chloroplast] + 0.00852701 prot_G00232 [chloroplast] + 0.0043989 prot_G00284 [chloroplast] + 0.00411388 prot_G00503 [chloroplast] + 0.00354605 prot_G00579 [chloroplast] + 0.00334461 prot_G00816 [chloroplast] + 0.00721216 prot_G01079 [chloroplast] + 0.0106338 prot_G01365 [chloroplast] + 0.0033811 prot_G01568 [chloroplast] + 0.0106965 prot_G01588 [chloroplast] + 0.0170967 prot_G01673 [chloroplast] + 0.0266649 prot_G01698 [chloroplast] + 0.0144323 prot_P56761 [chloroplast] + 0.00342562 prot_P56779 [chloroplast] + 0.00150243 prot_P56781 [chloroplast] + 0.0025454 prot_P56782 [chloroplast] + 0.00239724 prot_P56790 [chloroplast] + 0.00163125 prot_P60129 [chloroplast] + 0.00139477 prot_P61839 [chloroplast] + 0.00161446 prot_P62095 [chloroplast] + 0.00152104 prot_P62100 [chloroplast] + 0.00138054 prot_P62109 [chloroplast] + 0.00172321 prot_P62113 [chloroplast] -> O2, oxygen [chloroplast] + 4 H+, proton [thylakoidLumen] + 2 Plastoquinol-9 [chloroplast]
   Genes: ATTanz_1_CG10360 and ATTanz_1_CG10540 and ATTanz_1_CG10940 and ATTanz_1_CG11250 and ATTanz_1_1G15490 and ATTanz_1_1G42390 and ATTanz_1_1G59910 and ATTanz_1_1G70640 and ATTanz_1_2G14190 and ATTanz_1_2G29960 and ATTanz_1_3G30260 and ATTanz_1_4G28350 and ATTanz_1_5G66040 and AtCg00070 and AtCg00080 and AtCg00220 and AtCg00270 and AtCg00300 and AtCg00550 and AtCg00560 and AtCg00570 and AtCg00580 and AtCg00690 and AtCg00700

4430. photosystem II (PSII_h_EXP_692), EC 1.10.3.9
   2 H2O, water [chloroplast] + 4 H+, proton [chloroplast] + 4 Photon [chloroplast] + 2 Plastoquinone-9 [chloroplast] + 0.00847227 prot_G00024 [chloroplast] + 0.00585607 prot_G00137 [chloroplast] + 0.00852701 prot_G00232 [chloroplast] + 0.0043989 prot_G00284 [chloroplast] + 0.00411388 prot_G00503 [chloroplast] + 0.00354605 prot_G00579 [chloroplast] + 0.00334461 prot_G00816 [chloroplast] + 0.00721216 prot_G01079 [chloroplast] + 0.0106338 prot_G01365 [chloroplast] + 0.0106965 prot_G01588 [chloroplast] + 0.0170967 prot_G01639 [chloroplast] + 0.0033811 prot_G01664 [chloroplast] + 0.0266649 prot_G01698 [chloroplast] + 0.0144323 prot_P56761 [chloroplast] + 0.00342562 prot_P56779 [chloroplast] + 0.00150243 prot_P56781 [chloroplast] + 0.0025454 prot_P56782 [chloroplast] + 0.00239724 prot_P56790 [chloroplast] + 0.00163125 prot_P60129 [chloroplast] + 0.00139477 prot_P61839 [chloroplast] + 0.00161446 prot_P62095 [chloroplast] + 0.00152104 prot_P62100 [chloroplast] + 0.00138054 prot_P62109 [chloroplast] + 0.00172321 prot_P62113 [chloroplast] -> O2, oxygen [chloroplast] + 4 H+, proton [thylakoidLumen] + 2 Plastoquinol-9 [chloroplast]
   Genes: ATTanz_1_CG10360 and ATTanz_1_CG10540 and ATTanz_1_CG10930 and ATTanz_1_CG11260 and ATTanz_1_1G15490 and ATTanz_1_1G42390 and ATTanz_1_1G59910 and ATTanz_1_1G70640 and ATTanz_1_2G14190 and ATTanz_1_2G29960 and ATTanz_1_3G30260 and ATTanz_1_4G28350 and ATTanz_1_5G66040 and AtCg00070 and AtCg00080 and AtCg00220 and AtCg00270 and AtCg00300 and AtCg00550 and AtCg00560 and AtCg00570 and AtCg00580 and AtCg00690 and AtCg00700

4431. photosystem II (PSII_h_EXP_693), EC 1.10.3.9
   2 H2O, water [chloroplast] + 4 H+, proton [chloroplast] + 4 Photon [chloroplast] + 2 Plastoquinone-9 [chloroplast] + 0.00847227 prot_G00024 [chloroplast] + 0.00585607 prot_G00137 [chloroplast] + 0.00852701 prot_G00232 [chloroplast] + 0.0043989 prot_G00284 [chloroplast] + 0.00411388 prot_G00503 [chloroplast] + 0.00354605 prot_G00579 [chloroplast] + 0.00334461 prot_G00816 [chloroplast] + 0.00721216 prot_G01079 [chloroplast] + 0.0106338 prot_G01365 [chloroplast] + 0.0162694 prot_G01576 [chloroplast] + 0.0106965 prot_G01588 [chloroplast] + 0.0266649 prot_G01698 [chloroplast] + 0.0033811 prot_G01722 [chloroplast] + 0.0144323 prot_P56761 [chloroplast] + 0.00342562 prot_P56779 [chloroplast] + 0.00150243 prot_P56781 [chloroplast] + 0.0025454 prot_P56782 [chloroplast] + 0.00239724 prot_P56790 [chloroplast] + 0.00163125 prot_P60129 [chloroplast] + 0.00139477 prot_P61839 [chloroplast] + 0.00161446 prot_P62095 [chloroplast] + 0.00152104 prot_P62100 [chloroplast] + 0.00138054 prot_P62109 [chloroplast] + 0.00172321 prot_P62113 [chloroplast] -> O2, oxygen [chloroplast] + 4 H+, proton [thylakoidLumen] + 2 Plastoquinol-9 [chloroplast]
   Genes: ATTanz_1_CG10360 and ATTanz_1_CG10540 and ATTanz_1_CG10730 and ATTanz_1_CG11460 and ATTanz_1_1G15490 and ATTanz_1_1G42390 and ATTanz_1_1G59910 and ATTanz_1_1G70640 and ATTanz_1_2G14190 and ATTanz_1_2G29960 and ATTanz_1_3G30260 and ATTanz_1_4G28350 and ATTanz_1_5G66040 and AtCg00070 and AtCg00080 and AtCg00220 and AtCg00270 and AtCg00300 and AtCg00550 and AtCg00560 and AtCg00570 and AtCg00580 and AtCg00690 and AtCg00700

4432. photosystem II (PSII_h_EXP_694), EC 1.10.3.9
   2 H2O, water [chloroplast] + 4 H+, proton [chloroplast] + 4 Photon [chloroplast] + 2 Plastoquinone-9 [chloroplast] + 0.00847227 prot_G00024 [chloroplast] + 0.00585607 prot_G00137 [chloroplast] + 0.00852701 prot_G00232 [chloroplast] + 0.0043989 prot_G00284 [chloroplast] + 0.00411388 prot_G00503 [chloroplast] + 0.00354605 prot_G00579 [chloroplast] + 0.00334461 prot_G00816 [chloroplast] + 0.00721216 prot_G01079 [chloroplast] + 0.0106338 prot_G01365 [chloroplast] + 0.0162694 prot_G01576 [chloroplast] + 0.0106965 prot_G01588 [chloroplast] + 0.0033811 prot_G01684 [chloroplast] + 0.014829 prot_G01779 [chloroplast] + 0.0144323 prot_P56761 [chloroplast] + 0.00342562 prot_P56779 [chloroplast] + 0.00150243 prot_P56781 [chloroplast] + 0.0025454 prot_P56782 [chloroplast] + 0.00239724 prot_P56790 [chloroplast] + 0.00163125 prot_P60129 [chloroplast] + 0.00139477 prot_P61839 [chloroplast] + 0.00161446 prot_P62095 [chloroplast] + 0.00152104 prot_P62100 [chloroplast] + 0.00138054 prot_P62109 [chloroplast] + 0.00172321 prot_P62113 [chloroplast] -> O2, oxygen [chloroplast] + 4 H+, proton [thylakoidLumen] + 2 Plastoquinol-9 [chloroplast]
   Genes: ATTanz_1_CG10360 and ATTanz_1_CG10430 and ATTanz_1_CG10730 and ATTanz_1_CG11570 and ATTanz_1_1G15490 and ATTanz_1_1G42390 and ATTanz_1_1G59910 and ATTanz_1_1G70640 and ATTanz_1_2G14190 and ATTanz_1_2G29960 and ATTanz_1_3G30260 and ATTanz_1_4G28350 and ATTanz_1_5G66040 and AtCg00070 and AtCg00080 and AtCg00220 and AtCg00270 and AtCg00300 and AtCg00550 and AtCg00560 and AtCg00570 and AtCg00580 and AtCg00690 and AtCg00700

4433. photosystem II (PSII_h_EXP_695), EC 1.10.3.9
   2 H2O, water [chloroplast] + 4 H+, proton [chloroplast] + 4 Photon [chloroplast] + 2 Plastoquinone-9 [chloroplast] + 0.00847227 prot_G00024 [chloroplast] + 0.00585607 prot_G00137 [chloroplast] + 0.00852701 prot_G00232 [chloroplast] + 0.0043989 prot_G00284 [chloroplast] + 0.00411388 prot_G00503 [chloroplast] + 0.00354605 prot_G00579 [chloroplast] + 0.00334461 prot_G00816 [chloroplast] + 0.00721216 prot_G01079 [chloroplast] + 0.0106338 prot_G01365 [chloroplast] + 0.0118793 prot_G01589 [chloroplast] + 0.0266649 prot_G01619 [chloroplast] + 0.0033811 prot_G01636 [chloroplast] + 0.0170967 prot_G01673 [chloroplast] + 0.0144323 prot_P56761 [chloroplast] + 0.00342562 prot_P56779 [chloroplast] + 0.00150243 prot_P56781 [chloroplast] + 0.0025454 prot_P56782 [chloroplast] + 0.00239724 prot_P56790 [chloroplast] + 0.00163125 prot_P60129 [chloroplast] + 0.00139477 prot_P61839 [chloroplast] + 0.00161446 prot_P62095 [chloroplast] + 0.00152104 prot_P62100 [chloroplast] + 0.00138054 prot_P62109 [chloroplast] + 0.00172321 prot_P62113 [chloroplast] -> O2, oxygen [chloroplast] + 4 H+, proton [thylakoidLumen] + 2 Plastoquinol-9 [chloroplast]
   Genes: ATTanz_1_CG10300 and ATTanz_1_CG10500 and ATTanz_1_CG11040 and ATTanz_1_CG11250 and ATTanz_1_1G15490 and ATTanz_1_1G42390 and ATTanz_1_1G59910 and ATTanz_1_1G70640 and ATTanz_1_2G14190 and ATTanz_1_2G29960 and ATTanz_1_3G30260 and ATTanz_1_4G28350 and ATTanz_1_5G66040 and AtCg00070 and AtCg00080 and AtCg00220 and AtCg00270 and AtCg00300 and AtCg00550 and AtCg00560 and AtCg00570 and AtCg00580 and AtCg00690 and AtCg00700

4434. photosystem II (PSII_h_EXP_696), EC 1.10.3.9
   2 H2O, water [chloroplast] + 4 H+, proton [chloroplast] + 4 Photon [chloroplast] + 2 Plastoquinone-9 [chloroplast] + 0.00847227 prot_G00024 [chloroplast] + 0.00585607 prot_G00137 [chloroplast] + 0.00852701 prot_G00232 [chloroplast] + 0.0043989 prot_G00284 [chloroplast] + 0.00411388 prot_G00503 [chloroplast] + 0.00354605 prot_G00579 [chloroplast] + 0.00334461 prot_G00816 [chloroplast] + 0.00721216 prot_G01079 [chloroplast] + 0.0106338 prot_G01365 [chloroplast] + 0.0118793 prot_G01589 [chloroplast] + 0.0170967 prot_G01601 [chloroplast] + 0.0266649 prot_G01619 [chloroplast] + 0.0033811 prot_G01664 [chloroplast] + 0.0144323 prot_P56761 [chloroplast] + 0.00342562 prot_P56779 [chloroplast] + 0.00150243 prot_P56781 [chloroplast] + 0.0025454 prot_P56782 [chloroplast] + 0.00239724 prot_P56790 [chloroplast] + 0.00163125 prot_P60129 [chloroplast] + 0.00139477 prot_P61839 [chloroplast] + 0.00161446 prot_P62095 [chloroplast] + 0.00152104 prot_P62100 [chloroplast] + 0.00138054 prot_P62109 [chloroplast] + 0.00172321 prot_P62113 [chloroplast] -> O2, oxygen [chloroplast] + 4 H+, proton [thylakoidLumen] + 2 Plastoquinol-9 [chloroplast]
   Genes: ATTanz_1_CG10300 and ATTanz_1_CG10500 and ATTanz_1_CG11030 and ATTanz_1_CG11260 and ATTanz_1_1G15490 and ATTanz_1_1G42390 and ATTanz_1_1G59910 and ATTanz_1_1G70640 and ATTanz_1_2G14190 and ATTanz_1_2G29960 and ATTanz_1_3G30260 and ATTanz_1_4G28350 and ATTanz_1_5G66040 and AtCg00070 and AtCg00080 and AtCg00220 and AtCg00270 and AtCg00300 and AtCg00550 and AtCg00560 and AtCg00570 and AtCg00580 and AtCg00690 and AtCg00700

4435. photosystem II (PSII_h_EXP_697), EC 1.10.3.9
   2 H2O, water [chloroplast] + 4 H+, proton [chloroplast] + 4 Photon [chloroplast] + 2 Plastoquinone-9 [chloroplast] + 0.00847227 prot_G00024 [chloroplast] + 0.00585607 prot_G00137 [chloroplast] + 0.00852701 prot_G00232 [chloroplast] + 0.0043989 prot_G00284 [chloroplast] + 0.00411388 prot_G00503 [chloroplast] + 0.00354605 prot_G00579 [chloroplast] + 0.00334461 prot_G00816 [chloroplast] + 0.00721216 prot_G01079 [chloroplast] + 0.0106338 prot_G01365 [chloroplast] + 0.0033811 prot_G01568 [chloroplast] + 0.0118793 prot_G01589 [chloroplast] + 0.0266649 prot_G01619 [chloroplast] + 0.0167511 prot_G01767 [chloroplast] + 0.0144323 prot_P56761 [chloroplast] + 0.00342562 prot_P56779 [chloroplast] + 0.00150243 prot_P56781 [chloroplast] + 0.0025454 prot_P56782 [chloroplast] + 0.00239724 prot_P56790 [chloroplast] + 0.00163125 prot_P60129 [chloroplast] + 0.00139477 prot_P61839 [chloroplast] + 0.00161446 prot_P62095 [chloroplast] + 0.00152104 prot_P62100 [chloroplast] + 0.00138054 prot_P62109 [chloroplast] + 0.00172321 prot_P62113 [chloroplast] -> O2, oxygen [chloroplast] + 4 H+, proton [thylakoidLumen] + 2 Plastoquinol-9 [chloroplast]
   Genes: ATTanz_1_CG10300 and ATTanz_1_CG10500 and ATTanz_1_CG10940 and ATTanz_1_CG11350 and ATTanz_1_1G15490 and ATTanz_1_1G42390 and ATTanz_1_1G59910 and ATTanz_1_1G70640 and ATTanz_1_2G14190 and ATTanz_1_2G29960 and ATTanz_1_3G30260 and ATTanz_1_4G28350 and ATTanz_1_5G66040 and AtCg00070 and AtCg00080 and AtCg00220 and AtCg00270 and AtCg00300 and AtCg00550 and AtCg00560 and AtCg00570 and AtCg00580 and AtCg00690 and AtCg00700

4436. photosystem II (PSII_h_EXP_698), EC 1.10.3.9
   2 H2O, water [chloroplast] + 4 H+, proton [chloroplast] + 4 Photon [chloroplast] + 2 Plastoquinone-9 [chloroplast] + 0.00847227 prot_G00024 [chloroplast] + 0.00585607 prot_G00137 [chloroplast] + 0.00852701 prot_G00232 [chloroplast] + 0.0043989 prot_G00284 [chloroplast] + 0.00411388 prot_G00503 [chloroplast] + 0.00354605 prot_G00579 [chloroplast] + 0.00334461 prot_G00816 [chloroplast] + 0.00721216 prot_G01079 [chloroplast] + 0.0106338 prot_G01365 [chloroplast] + 0.0118793 prot_G01589 [chloroplast] + 0.0266649 prot_G01619 [chloroplast] + 0.0170967 prot_G01639 [chloroplast] + 0.0033811 prot_G01765 [chloroplast] + 0.0144323 prot_P56761 [chloroplast] + 0.00342562 prot_P56779 [chloroplast] + 0.00150243 prot_P56781 [chloroplast] + 0.0025454 prot_P56782 [chloroplast] + 0.00239724 prot_P56790 [chloroplast] + 0.00163125 prot_P60129 [chloroplast] + 0.00139477 prot_P61839 [chloroplast] + 0.00161446 prot_P62095 [chloroplast] + 0.00152104 prot_P62100 [chloroplast] + 0.00138054 prot_P62109 [chloroplast] + 0.00172321 prot_P62113 [chloroplast] -> O2, oxygen [chloroplast] + 4 H+, proton [thylakoidLumen] + 2 Plastoquinol-9 [chloroplast]
   Genes: ATTanz_1_CG10300 and ATTanz_1_CG10500 and ATTanz_1_CG10930 and ATTanz_1_CG11360 and ATTanz_1_1G15490 and ATTanz_1_1G42390 and ATTanz_1_1G59910 and ATTanz_1_1G70640 and ATTanz_1_2G14190 and ATTanz_1_2G29960 and ATTanz_1_3G30260 and ATTanz_1_4G28350 and ATTanz_1_5G66040 and AtCg00070 and AtCg00080 and AtCg00220 and AtCg00270 and AtCg00300 and AtCg00550 and AtCg00560 and AtCg00570 and AtCg00580 and AtCg00690 and AtCg00700

4437. photosystem II (PSII_h_EXP_699), EC 1.10.3.9
   2 H2O, water [chloroplast] + 4 H+, proton [chloroplast] + 4 Photon [chloroplast] + 2 Plastoquinone-9 [chloroplast] + 0.00847227 prot_G00024 [chloroplast] + 0.00585607 prot_G00137 [chloroplast] + 0.00852701 prot_G00232 [chloroplast] + 0.0043989 prot_G00284 [chloroplast] + 0.00411388 prot_G00503 [chloroplast] + 0.00354605 prot_G00579 [chloroplast] + 0.00334461 prot_G00816 [chloroplast] + 0.00721216 prot_G01079 [chloroplast] + 0.0106338 prot_G01365 [chloroplast] + 0.0266649 prot_G01696 [chloroplast] + 0.0118793 prot_G01706 [chloroplast] + 0.0170967 prot_G01717 [chloroplast] + 0.0033811 prot_G01740 [chloroplast] + 0.0144323 prot_P56761 [chloroplast] + 0.00342562 prot_P56779 [chloroplast] + 0.00150243 prot_P56781 [chloroplast] + 0.0025454 prot_P56782 [chloroplast] + 0.00239724 prot_P56790 [chloroplast] + 0.00163125 prot_P60129 [chloroplast] + 0.00139477 prot_P61839 [chloroplast] + 0.00161446 prot_P62095 [chloroplast] + 0.00152104 prot_P62100 [chloroplast] + 0.00138054 prot_P62109 [chloroplast] + 0.00172321 prot_P62113 [chloroplast] -> O2, oxygen [chloroplast] + 4 H+, proton [thylakoidLumen] + 2 Plastoquinol-9 [chloroplast]
   Genes: ATTanz_1_CG10190 and ATTanz_1_CG10590 and ATTanz_1_CG11150 and ATTanz_1_CG11160 and ATTanz_1_1G15490 and ATTanz_1_1G42390 and ATTanz_1_1G59910 and ATTanz_1_1G70640 and ATTanz_1_2G14190 and ATTanz_1_2G29960 and ATTanz_1_3G30260 and ATTanz_1_4G28350 and ATTanz_1_5G66040 and AtCg00070 and AtCg00080 and AtCg00220 and AtCg00270 and AtCg00300 and AtCg00550 and AtCg00560 and AtCg00570 and AtCg00580 and AtCg00690 and AtCg00700

4438. photosystem II (PSII_h_EXP_7), EC 1.10.3.9
   2 H2O, water [chloroplast] + 4 H+, proton [chloroplast] + 4 Photon [chloroplast] + 2 Plastoquinone-9 [chloroplast] + 0.00847227 prot_G00024 [chloroplast] + 0.00585607 prot_G00137 [chloroplast] + 0.00852701 prot_G00232 [chloroplast] + 0.0043989 prot_G00284 [chloroplast] + 0.00411388 prot_G00503 [chloroplast] + 0.00354605 prot_G00579 [chloroplast] + 0.00334461 prot_G00816 [chloroplast] + 0.00721216 prot_G01079 [chloroplast] + 0.0106338 prot_G01365 [chloroplast] + 0.0033811 prot_G01684 [chloroplast] + 0.0170967 prot_G01731 [chloroplast] + 0.0118793 prot_G01761 [chloroplast] + 0.014829 prot_G01779 [chloroplast] + 0.0144323 prot_P56761 [chloroplast] + 0.00342562 prot_P56779 [chloroplast] + 0.00150243 prot_P56781 [chloroplast] + 0.0025454 prot_P56782 [chloroplast] + 0.00239724 prot_P56790 [chloroplast] + 0.00163125 prot_P60129 [chloroplast] + 0.00139477 prot_P61839 [chloroplast] + 0.00161446 prot_P62095 [chloroplast] + 0.00152104 prot_P62100 [chloroplast] + 0.00138054 prot_P62109 [chloroplast] + 0.00172321 prot_P62113 [chloroplast] -> O2, oxygen [chloroplast] + 4 H+, proton [thylakoidLumen] + 2 Plastoquinol-9 [chloroplast]
   Genes: ATTanz_1_CG10430 and ATTanz_1_CG11450 and ATTanz_1_CG11570 and ATTanz_1_CG12230 and ATTanz_1_1G15490 and ATTanz_1_1G42390 and ATTanz_1_1G59910 and ATTanz_1_1G70640 and ATTanz_1_2G14190 and ATTanz_1_2G29960 and ATTanz_1_3G30260 and ATTanz_1_4G28350 and ATTanz_1_5G66040 and AtCg00070 and AtCg00080 and AtCg00220 and AtCg00270 and AtCg00300 and AtCg00550 and AtCg00560 and AtCg00570 and AtCg00580 and AtCg00690 and AtCg00700

4439. photosystem II (PSII_h_EXP_70), EC 1.10.3.9
   2 H2O, water [chloroplast] + 4 H+, proton [chloroplast] + 4 Photon [chloroplast] + 2 Plastoquinone-9 [chloroplast] + 0.00847227 prot_G00024 [chloroplast] + 0.00585607 prot_G00137 [chloroplast] + 0.00852701 prot_G00232 [chloroplast] + 0.0043989 prot_G00284 [chloroplast] + 0.00411388 prot_G00503 [chloroplast] + 0.00354605 prot_G00579 [chloroplast] + 0.00334461 prot_G00816 [chloroplast] + 0.00721216 prot_G01079 [chloroplast] + 0.0106338 prot_G01365 [chloroplast] + 0.0170967 prot_G01601 [chloroplast] + 0.0266649 prot_G01698 [chloroplast] + 0.0033811 prot_G01722 [chloroplast] + 0.0118793 prot_G01761 [chloroplast] + 0.0144323 prot_P56761 [chloroplast] + 0.00342562 prot_P56779 [chloroplast] + 0.00150243 prot_P56781 [chloroplast] + 0.0025454 prot_P56782 [chloroplast] + 0.00239724 prot_P56790 [chloroplast] + 0.00163125 prot_P60129 [chloroplast] + 0.00139477 prot_P61839 [chloroplast] + 0.00161446 prot_P62095 [chloroplast] + 0.00152104 prot_P62100 [chloroplast] + 0.00138054 prot_P62109 [chloroplast] + 0.00172321 prot_P62113 [chloroplast] -> O2, oxygen [chloroplast] + 4 H+, proton [thylakoidLumen] + 2 Plastoquinol-9 [chloroplast]
   Genes: ATTanz_1_CG10540 and ATTanz_1_CG11030 and ATTanz_1_CG11460 and ATTanz_1_CG12230 and ATTanz_1_1G15490 and ATTanz_1_1G42390 and ATTanz_1_1G59910 and ATTanz_1_1G70640 and ATTanz_1_2G14190 and ATTanz_1_2G29960 and ATTanz_1_3G30260 and ATTanz_1_4G28350 and ATTanz_1_5G66040 and AtCg00070 and AtCg00080 and AtCg00220 and AtCg00270 and AtCg00300 and AtCg00550 and AtCg00560 and AtCg00570 and AtCg00580 and AtCg00690 and AtCg00700

4440. photosystem II (PSII_h_EXP_700), EC 1.10.3.9
   2 H2O, water [chloroplast] + 4 H+, proton [chloroplast] + 4 Photon [chloroplast] + 2 Plastoquinone-9 [chloroplast] + 0.00847227 prot_G00024 [chloroplast] + 0.00585607 prot_G00137 [chloroplast] + 0.00852701 prot_G00232 [chloroplast] + 0.0043989 prot_G00284 [chloroplast] + 0.00411388 prot_G00503 [chloroplast] + 0.00354605 prot_G00579 [chloroplast] + 0.00334461 prot_G00816 [chloroplast] + 0.00721216 prot_G01079 [chloroplast] + 0.0106338 prot_G01365 [chloroplast] + 0.0118793 prot_G01575 [chloroplast] + 0.0033811 prot_G01636 [chloroplast] + 0.0266649 prot_G01696 [chloroplast] + 0.0167511 prot_G01767 [chloroplast] + 0.0144323 prot_P56761 [chloroplast] + 0.00342562 prot_P56779 [chloroplast] + 0.00150243 prot_P56781 [chloroplast] + 0.0025454 prot_P56782 [chloroplast] + 0.00239724 prot_P56790 [chloroplast] + 0.00163125 prot_P60129 [chloroplast] + 0.00139477 prot_P61839 [chloroplast] + 0.00161446 prot_P62095 [chloroplast] + 0.00152104 prot_P62100 [chloroplast] + 0.00138054 prot_P62109 [chloroplast] + 0.00172321 prot_P62113 [chloroplast] -> O2, oxygen [chloroplast] + 4 H+, proton [thylakoidLumen] + 2 Plastoquinol-9 [chloroplast]
   Genes: ATTanz_1_CG10110 and ATTanz_1_CG10590 and ATTanz_1_CG11040 and ATTanz_1_CG11350 and ATTanz_1_1G15490 and ATTanz_1_1G42390 and ATTanz_1_1G59910 and ATTanz_1_1G70640 and ATTanz_1_2G14190 and ATTanz_1_2G29960 and ATTanz_1_3G30260 and ATTanz_1_4G28350 and ATTanz_1_5G66040 and AtCg00070 and AtCg00080 and AtCg00220 and AtCg00270 and AtCg00300 and AtCg00550 and AtCg00560 and AtCg00570 and AtCg00580 and AtCg00690 and AtCg00700

4441. photosystem II (PSII_h_EXP_701), EC 1.10.3.9
   2 H2O, water [chloroplast] + 4 H+, proton [chloroplast] + 4 Photon [chloroplast] + 2 Plastoquinone-9 [chloroplast] + 0.00847227 prot_G00024 [chloroplast] + 0.00585607 prot_G00137 [chloroplast] + 0.00852701 prot_G00232 [chloroplast] + 0.0043989 prot_G00284 [chloroplast] + 0.00411388 prot_G00503 [chloroplast] + 0.00354605 prot_G00579 [chloroplast] + 0.00334461 prot_G00816 [chloroplast] + 0.00721216 prot_G01079 [chloroplast] + 0.0106338 prot_G01365 [chloroplast] + 0.0118793 prot_G01575 [chloroplast] + 0.0170967 prot_G01601 [chloroplast] + 0.0266649 prot_G01696 [chloroplast] + 0.0033811 prot_G01765 [chloroplast] + 0.0144323 prot_P56761 [chloroplast] + 0.00342562 prot_P56779 [chloroplast] + 0.00150243 prot_P56781 [chloroplast] + 0.0025454 prot_P56782 [chloroplast] + 0.00239724 prot_P56790 [chloroplast] + 0.00163125 prot_P60129 [chloroplast] + 0.00139477 prot_P61839 [chloroplast] + 0.00161446 prot_P62095 [chloroplast] + 0.00152104 prot_P62100 [chloroplast] + 0.00138054 prot_P62109 [chloroplast] + 0.00172321 prot_P62113 [chloroplast] -> O2, oxygen [chloroplast] + 4 H+, proton [thylakoidLumen] + 2 Plastoquinol-9 [chloroplast]
   Genes: ATTanz_1_CG10110 and ATTanz_1_CG10590 and ATTanz_1_CG11030 and ATTanz_1_CG11360 and ATTanz_1_1G15490 and ATTanz_1_1G42390 and ATTanz_1_1G59910 and ATTanz_1_1G70640 and ATTanz_1_2G14190 and ATTanz_1_2G29960 and ATTanz_1_3G30260 and ATTanz_1_4G28350 and ATTanz_1_5G66040 and AtCg00070 and AtCg00080 and AtCg00220 and AtCg00270 and AtCg00300 and AtCg00550 and AtCg00560 and AtCg00570 and AtCg00580 and AtCg00690 and AtCg00700

4442. photosystem II (PSII_h_EXP_702), EC 1.10.3.9
   2 H2O, water [chloroplast] + 4 H+, proton [chloroplast] + 4 Photon [chloroplast] + 2 Plastoquinone-9 [chloroplast] + 0.00847227 prot_G00024 [chloroplast] + 0.00585607 prot_G00137 [chloroplast] + 0.00852701 prot_G00232 [chloroplast] + 0.0043989 prot_G00284 [chloroplast] + 0.00411388 prot_G00503 [chloroplast] + 0.00354605 prot_G00579 [chloroplast] + 0.00334461 prot_G00816 [chloroplast] + 0.00721216 prot_G01079 [chloroplast] + 0.0106338 prot_G01365 [chloroplast] + 0.0033811 prot_G01568 [chloroplast] + 0.0118793 prot_G01575 [chloroplast] + 0.0266649 prot_G01696 [chloroplast] + 0.0170967 prot_G01731 [chloroplast] + 0.0144323 prot_P56761 [chloroplast] + 0.00342562 prot_P56779 [chloroplast] + 0.00150243 prot_P56781 [chloroplast] + 0.0025454 prot_P56782 [chloroplast] + 0.00239724 prot_P56790 [chloroplast] + 0.00163125 prot_P60129 [chloroplast] + 0.00139477 prot_P61839 [chloroplast] + 0.00161446 prot_P62095 [chloroplast] + 0.00152104 prot_P62100 [chloroplast] + 0.00138054 prot_P62109 [chloroplast] + 0.00172321 prot_P62113 [chloroplast] -> O2, oxygen [chloroplast] + 4 H+, proton [thylakoidLumen] + 2 Plastoquinol-9 [chloroplast]
   Genes: ATTanz_1_CG10110 and ATTanz_1_CG10590 and ATTanz_1_CG10940 and ATTanz_1_CG11450 and ATTanz_1_1G15490 and ATTanz_1_1G42390 and ATTanz_1_1G59910 and ATTanz_1_1G70640 and ATTanz_1_2G14190 and ATTanz_1_2G29960 and ATTanz_1_3G30260 and ATTanz_1_4G28350 and ATTanz_1_5G66040 and AtCg00070 and AtCg00080 and AtCg00220 and AtCg00270 and AtCg00300 and AtCg00550 and AtCg00560 and AtCg00570 and AtCg00580 and AtCg00690 and AtCg00700

4443. photosystem II (PSII_h_EXP_703), EC 1.10.3.9
   2 H2O, water [chloroplast] + 4 H+, proton [chloroplast] + 4 Photon [chloroplast] + 2 Plastoquinone-9 [chloroplast] + 0.00847227 prot_G00024 [chloroplast] + 0.00585607 prot_G00137 [chloroplast] + 0.00852701 prot_G00232 [chloroplast] + 0.0043989 prot_G00284 [chloroplast] + 0.00411388 prot_G00503 [chloroplast] + 0.00354605 prot_G00579 [chloroplast] + 0.00334461 prot_G00816 [chloroplast] + 0.00721216 prot_G01079 [chloroplast] + 0.0106338 prot_G01365 [chloroplast] + 0.0118793 prot_G01575 [chloroplast] + 0.0170967 prot_G01639 [chloroplast] + 0.0266649 prot_G01696 [chloroplast] + 0.0033811 prot_G01722 [chloroplast] + 0.0144323 prot_P56761 [chloroplast] + 0.00342562 prot_P56779 [chloroplast] + 0.00150243 prot_P56781 [chloroplast] + 0.0025454 prot_P56782 [chloroplast] + 0.00239724 prot_P56790 [chloroplast] + 0.00163125 prot_P60129 [chloroplast] + 0.00139477 prot_P61839 [chloroplast] + 0.00161446 prot_P62095 [chloroplast] + 0.00152104 prot_P62100 [chloroplast] + 0.00138054 prot_P62109 [chloroplast] + 0.00172321 prot_P62113 [chloroplast] -> O2, oxygen [chloroplast] + 4 H+, proton [thylakoidLumen] + 2 Plastoquinol-9 [chloroplast]
   Genes: ATTanz_1_CG10110 and ATTanz_1_CG10590 and ATTanz_1_CG10930 and ATTanz_1_CG11460 and ATTanz_1_1G15490 and ATTanz_1_1G42390 and ATTanz_1_1G59910 and ATTanz_1_1G70640 and ATTanz_1_2G14190 and ATTanz_1_2G29960 and ATTanz_1_3G30260 and ATTanz_1_4G28350 and ATTanz_1_5G66040 and AtCg00070 and AtCg00080 and AtCg00220 and AtCg00270 and AtCg00300 and AtCg00550 and AtCg00560 and AtCg00570 and AtCg00580 and AtCg00690 and AtCg00700

4444. photosystem II (PSII_h_EXP_704), EC 1.10.3.9
   2 H2O, water [chloroplast] + 4 H+, proton [chloroplast] + 4 Photon [chloroplast] + 2 Plastoquinone-9 [chloroplast] + 0.00847227 prot_G00024 [chloroplast] + 0.00585607 prot_G00137 [chloroplast] + 0.00852701 prot_G00232 [chloroplast] + 0.0043989 prot_G00284 [chloroplast] + 0.00411388 prot_G00503 [chloroplast] + 0.00354605 prot_G00579 [chloroplast] + 0.00334461 prot_G00816 [chloroplast] + 0.00721216 prot_G01079 [chloroplast] + 0.0106338 prot_G01365 [chloroplast] + 0.0033811 prot_G01664 [chloroplast] + 0.0170967 prot_G01673 [chloroplast] + 0.0266649 prot_G01698 [chloroplast] + 0.0118793 prot_G01726 [chloroplast] + 0.0144323 prot_P56761 [chloroplast] + 0.00342562 prot_P56779 [chloroplast] + 0.00150243 prot_P56781 [chloroplast] + 0.0025454 prot_P56782 [chloroplast] + 0.00239724 prot_P56790 [chloroplast] + 0.00163125 prot_P60129 [chloroplast] + 0.00139477 prot_P61839 [chloroplast] + 0.00161446 prot_P62095 [chloroplast] + 0.00152104 prot_P62100 [chloroplast] + 0.00138054 prot_P62109 [chloroplast] + 0.00172321 prot_P62113 [chloroplast] -> O2, oxygen [chloroplast] + 4 H+, proton [thylakoidLumen] + 2 Plastoquinol-9 [chloroplast]
   Genes: ATTanz_1_CG10040 and ATTanz_1_CG10540 and ATTanz_1_CG11250 and ATTanz_1_CG11260 and ATTanz_1_1G15490 and ATTanz_1_1G42390 and ATTanz_1_1G59910 and ATTanz_1_1G70640 and ATTanz_1_2G14190 and ATTanz_1_2G29960 and ATTanz_1_3G30260 and ATTanz_1_4G28350 and ATTanz_1_5G66040 and AtCg00070 and AtCg00080 and AtCg00220 and AtCg00270 and AtCg00300 and AtCg00550 and AtCg00560 and AtCg00570 and AtCg00580 and AtCg00690 and AtCg00700

4445. photosystem II (PSII_h_EXP_705), EC 1.10.3.9
   2 H2O, water [chloroplast] + 4 H+, proton [chloroplast] + 4 Photon [chloroplast] + 2 Plastoquinone-9 [chloroplast] + 0.00847227 prot_G00024 [chloroplast] + 0.00585607 prot_G00137 [chloroplast] + 0.00852701 prot_G00232 [chloroplast] + 0.0043989 prot_G00284 [chloroplast] + 0.00411388 prot_G00503 [chloroplast] + 0.00354605 prot_G00579 [chloroplast] + 0.00334461 prot_G00816 [chloroplast] + 0.00721216 prot_G01079 [chloroplast] + 0.0106338 prot_G01365 [chloroplast] + 0.0266649 prot_G01698 [chloroplast] + 0.0118793 prot_G01726 [chloroplast] + 0.0033811 prot_G01740 [chloroplast] + 0.0167511 prot_G01767 [chloroplast] + 0.0144323 prot_P56761 [chloroplast] + 0.00342562 prot_P56779 [chloroplast] + 0.00150243 prot_P56781 [chloroplast] + 0.0025454 prot_P56782 [chloroplast] + 0.00239724 prot_P56790 [chloroplast] + 0.00163125 prot_P60129 [chloroplast] + 0.00139477 prot_P61839 [chloroplast] + 0.00161446 prot_P62095 [chloroplast] + 0.00152104 prot_P62100 [chloroplast] + 0.00138054 prot_P62109 [chloroplast] + 0.00172321 prot_P62113 [chloroplast] -> O2, oxygen [chloroplast] + 4 H+, proton [thylakoidLumen] + 2 Plastoquinol-9 [chloroplast]
   Genes: ATTanz_1_CG10040 and ATTanz_1_CG10540 and ATTanz_1_CG11160 and ATTanz_1_CG11350 and ATTanz_1_1G15490 and ATTanz_1_1G42390 and ATTanz_1_1G59910 and ATTanz_1_1G70640 and ATTanz_1_2G14190 and ATTanz_1_2G29960 and ATTanz_1_3G30260 and ATTanz_1_4G28350 and ATTanz_1_5G66040 and AtCg00070 and AtCg00080 and AtCg00220 and AtCg00270 and AtCg00300 and AtCg00550 and AtCg00560 and AtCg00570 and AtCg00580 and AtCg00690 and AtCg00700

4446. photosystem II (PSII_h_EXP_706), EC 1.10.3.9
   2 H2O, water [chloroplast] + 4 H+, proton [chloroplast] + 4 Photon [chloroplast] + 2 Plastoquinone-9 [chloroplast] + 0.00847227 prot_G00024 [chloroplast] + 0.00585607 prot_G00137 [chloroplast] + 0.00852701 prot_G00232 [chloroplast] + 0.0043989 prot_G00284 [chloroplast] + 0.00411388 prot_G00503 [chloroplast] + 0.00354605 prot_G00579 [chloroplast] + 0.00334461 prot_G00816 [chloroplast] + 0.00721216 prot_G01079 [chloroplast] + 0.0106338 prot_G01365 [chloroplast] + 0.0266649 prot_G01698 [chloroplast] + 0.0170967 prot_G01717 [chloroplast] + 0.0118793 prot_G01726 [chloroplast] + 0.0033811 prot_G01765 [chloroplast] + 0.0144323 prot_P56761 [chloroplast] + 0.00342562 prot_P56779 [chloroplast] + 0.00150243 prot_P56781 [chloroplast] + 0.0025454 prot_P56782 [chloroplast] + 0.00239724 prot_P56790 [chloroplast] + 0.00163125 prot_P60129 [chloroplast] + 0.00139477 prot_P61839 [chloroplast] + 0.00161446 prot_P62095 [chloroplast] + 0.00152104 prot_P62100 [chloroplast] + 0.00138054 prot_P62109 [chloroplast] + 0.00172321 prot_P62113 [chloroplast] -> O2, oxygen [chloroplast] + 4 H+, proton [thylakoidLumen] + 2 Plastoquinol-9 [chloroplast]
   Genes: ATTanz_1_CG10040 and ATTanz_1_CG10540 and ATTanz_1_CG11150 and ATTanz_1_CG11360 and ATTanz_1_1G15490 and ATTanz_1_1G42390 and ATTanz_1_1G59910 and ATTanz_1_1G70640 and ATTanz_1_2G14190 and ATTanz_1_2G29960 and ATTanz_1_3G30260 and ATTanz_1_4G28350 and ATTanz_1_5G66040 and AtCg00070 and AtCg00080 and AtCg00220 and AtCg00270 and AtCg00300 and AtCg00550 and AtCg00560 and AtCg00570 and AtCg00580 and AtCg00690 and AtCg00700

4447. photosystem II (PSII_h_EXP_707), EC 1.10.3.9
   2 H2O, water [chloroplast] + 4 H+, proton [chloroplast] + 4 Photon [chloroplast] + 2 Plastoquinone-9 [chloroplast] + 0.00847227 prot_G00024 [chloroplast] + 0.00585607 prot_G00137 [chloroplast] + 0.00852701 prot_G00232 [chloroplast] + 0.0043989 prot_G00284 [chloroplast] + 0.00411388 prot_G00503 [chloroplast] + 0.00354605 prot_G00579 [chloroplast] + 0.00334461 prot_G00816 [chloroplast] + 0.00721216 prot_G01079 [chloroplast] + 0.0106338 prot_G01365 [chloroplast] + 0.0106965 prot_G01588 [chloroplast] + 0.0033811 prot_G01636 [chloroplast] + 0.0170967 prot_G01673 [chloroplast] + 0.014829 prot_G01779 [chloroplast] + 0.0144323 prot_P56761 [chloroplast] + 0.00342562 prot_P56779 [chloroplast] + 0.00150243 prot_P56781 [chloroplast] + 0.0025454 prot_P56782 [chloroplast] + 0.00239724 prot_P56790 [chloroplast] + 0.00163125 prot_P60129 [chloroplast] + 0.00139477 prot_P61839 [chloroplast] + 0.00161446 prot_P62095 [chloroplast] + 0.00152104 prot_P62100 [chloroplast] + 0.00138054 prot_P62109 [chloroplast] + 0.00172321 prot_P62113 [chloroplast] -> O2, oxygen [chloroplast] + 4 H+, proton [thylakoidLumen] + 2 Plastoquinol-9 [chloroplast]
   Genes: ATTanz_1_CG10360 and ATTanz_1_CG10430 and ATTanz_1_CG11040 and ATTanz_1_CG11250 and ATTanz_1_1G15490 and ATTanz_1_1G42390 and ATTanz_1_1G59910 and ATTanz_1_1G70640 and ATTanz_1_2G14190 and ATTanz_1_2G29960 and ATTanz_1_3G30260 and ATTanz_1_4G28350 and ATTanz_1_5G66040 and AtCg00070 and AtCg00080 and AtCg00220 and AtCg00270 and AtCg00300 and AtCg00550 and AtCg00560 and AtCg00570 and AtCg00580 and AtCg00690 and AtCg00700

4448. photosystem II (PSII_h_EXP_708), EC 1.10.3.9
   2 H2O, water [chloroplast] + 4 H+, proton [chloroplast] + 4 Photon [chloroplast] + 2 Plastoquinone-9 [chloroplast] + 0.00847227 prot_G00024 [chloroplast] + 0.00585607 prot_G00137 [chloroplast] + 0.00852701 prot_G00232 [chloroplast] + 0.0043989 prot_G00284 [chloroplast] + 0.00411388 prot_G00503 [chloroplast] + 0.00354605 prot_G00579 [chloroplast] + 0.00334461 prot_G00816 [chloroplast] + 0.00721216 prot_G01079 [chloroplast] + 0.0106338 prot_G01365 [chloroplast] + 0.0106965 prot_G01588 [chloroplast] + 0.0170967 prot_G01601 [chloroplast] + 0.0033811 prot_G01664 [chloroplast] + 0.014829 prot_G01779 [chloroplast] + 0.0144323 prot_P56761 [chloroplast] + 0.00342562 prot_P56779 [chloroplast] + 0.00150243 prot_P56781 [chloroplast] + 0.0025454 prot_P56782 [chloroplast] + 0.00239724 prot_P56790 [chloroplast] + 0.00163125 prot_P60129 [chloroplast] + 0.00139477 prot_P61839 [chloroplast] + 0.00161446 prot_P62095 [chloroplast] + 0.00152104 prot_P62100 [chloroplast] + 0.00138054 prot_P62109 [chloroplast] + 0.00172321 prot_P62113 [chloroplast] -> O2, oxygen [chloroplast] + 4 H+, proton [thylakoidLumen] + 2 Plastoquinol-9 [chloroplast]
   Genes: ATTanz_1_CG10360 and ATTanz_1_CG10430 and ATTanz_1_CG11030 and ATTanz_1_CG11260 and ATTanz_1_1G15490 and ATTanz_1_1G42390 and ATTanz_1_1G59910 and ATTanz_1_1G70640 and ATTanz_1_2G14190 and ATTanz_1_2G29960 and ATTanz_1_3G30260 and ATTanz_1_4G28350 and ATTanz_1_5G66040 and AtCg00070 and AtCg00080 and AtCg00220 and AtCg00270 and AtCg00300 and AtCg00550 and AtCg00560 and AtCg00570 and AtCg00580 and AtCg00690 and AtCg00700

4449. photosystem II (PSII_h_EXP_709), EC 1.10.3.9
   2 H2O, water [chloroplast] + 4 H+, proton [chloroplast] + 4 Photon [chloroplast] + 2 Plastoquinone-9 [chloroplast] + 0.00847227 prot_G00024 [chloroplast] + 0.00585607 prot_G00137 [chloroplast] + 0.00852701 prot_G00232 [chloroplast] + 0.0043989 prot_G00284 [chloroplast] + 0.00411388 prot_G00503 [chloroplast] + 0.00354605 prot_G00579 [chloroplast] + 0.00334461 prot_G00816 [chloroplast] + 0.00721216 prot_G01079 [chloroplast] + 0.0106338 prot_G01365 [chloroplast] + 0.0033811 prot_G01568 [chloroplast] + 0.0106965 prot_G01588 [chloroplast] + 0.0167511 prot_G01767 [chloroplast] + 0.014829 prot_G01779 [chloroplast] + 0.0144323 prot_P56761 [chloroplast] + 0.00342562 prot_P56779 [chloroplast] + 0.00150243 prot_P56781 [chloroplast] + 0.0025454 prot_P56782 [chloroplast] + 0.00239724 prot_P56790 [chloroplast] + 0.00163125 prot_P60129 [chloroplast] + 0.00139477 prot_P61839 [chloroplast] + 0.00161446 prot_P62095 [chloroplast] + 0.00152104 prot_P62100 [chloroplast] + 0.00138054 prot_P62109 [chloroplast] + 0.00172321 prot_P62113 [chloroplast] -> O2, oxygen [chloroplast] + 4 H+, proton [thylakoidLumen] + 2 Plastoquinol-9 [chloroplast]
   Genes: ATTanz_1_CG10360 and ATTanz_1_CG10430 and ATTanz_1_CG10940 and ATTanz_1_CG11350 and ATTanz_1_1G15490 and ATTanz_1_1G42390 and ATTanz_1_1G59910 and ATTanz_1_1G70640 and ATTanz_1_2G14190 and ATTanz_1_2G29960 and ATTanz_1_3G30260 and ATTanz_1_4G28350 and ATTanz_1_5G66040 and AtCg00070 and AtCg00080 and AtCg00220 and AtCg00270 and AtCg00300 and AtCg00550 and AtCg00560 and AtCg00570 and AtCg00580 and AtCg00690 and AtCg00700